One subsystem of AGORA2 Staphylococcus aureus M0493, a genome-scale metabolic model of Staphylococcus aureus M0493, version 2.01: 6 reactions and 4 genes.

1. (5-Glutamyl)-peptide:amino-acid 5-glutamyltransferase, EC 2.3.2.2
   L-3-Cyanoalanine + L-glutamate + H+ <-> gamma-Glutamyl-beta-cyanoalanine + H2O  (cytosol)
   Genes: B966_RS09175

2. (5-Glutamyl)-peptide:amino-acid 5-glutamyltransferase, EC 2.3.2.2
   L-3-Cyanoalanine + L-glutamate + 2 H+ -> gamma-Glutamyl-3-aminopropiononitrile + CO2 + H2O  (cytosol)
   Genes: B966_RS09175

3. Alanyl Aminopeptidase (Cys-Gly), EC 3.4.11.1, 3.4.11.2, 3.4.11.23, 3.4.13.-, 3.4.13.18
   L-cysteinylglycine + H2O -> L-cysteine + Glycine  (cytosol)
   Genes: B966_RS04230 or B966_RS12715 or B966_RS15610

4. Gamma-Glutamylcysteine Synthetase, EC 6.3.2.2
   ATP + L-cysteine + L-glutamate -> ADP + gamma-L-Glutamyl-L-cysteine + H+ + phosphate  (cytosol)

5. Glutathione Synthetase, EC 6.3.2.3
   ATP + gamma-L-Glutamyl-L-cysteine + Glycine -> ADP + Reduced glutathione + H+ + phosphate  (cytosol)

6. Gamma-glutamyltransferase, EC 2.3.2.2
   L-cysteinylglycine + L-glutamate -> Reduced glutathione + H2O  (cytosol)
   Genes: B966_RS09175

Genes: B966_RS09175, B966_RS04230, B966_RS12715, B966_RS15610

Subsystem: Glutathione metabolism